rhtoGEM (SysBioChalmers/workshops): Selenocompound metabolism
Organism: Rhodotorula toruloides
11 reactions and 11 genes.

reaction | equation | compartment | EC | gene rule | PMID
r_0730: methionyl-tRNA synthetase | ATP + L-methionine + tRNA(Met) => AMP + diphosphate + Met-tRNA(Met) | mitochondrion | 6.1.1.10 | RHTO_03139 | -
r_1025: sulfate adenylyltransferase | ATP + H+ + sulphate => 5'-adenylyl sulfate + diphosphate | cytoplasm | 2.7.7.4 | RHTO_04408 | -
r_1038: thioredoxin reductase (NADPH) | H+ + NADPH + TRX1 disulphide => NADP(+) + TRX1 | cytoplasm | 1.8.1.9 | (RHTO_06693 and RHTO_03771) or RHTO_06693 | -
r_1039: thioredoxin reductase (NADPH) | H+ + NADPH + TRX1 disulphide => NADP(+) + TRX1 | mitochondrion | 1.8.1.7, 1.8.1.9 | (RHTO_05321 and RHTO_06693) or (RHTO_05321 and RHTO_03104) | -
r_0085: 5-methyltetrahydropteroyltriglutamate-homocysteine S-methyltransferase | 5-methyltetrahydropteroyltri-L-glutamic acid + L-homocysteine => L-methionine + tetrahydropteroyltri-L-glutamic acid | cytoplasm | 2.1.1.14 | RHTO_07691 | -
r_0729: methionyl-tRNA synthetase | ATP + L-methionine + tRNA(Met) => AMP + diphosphate + Met-tRNA(Met) | cytoplasm | 6.1.1.10 | RHTO_06168 | -
r_0308: cystathionine b-lyase | H2O + L-cystathionine => ammonium + L-homocysteine + pyruvate | cytoplasm | 4.4.1.8 | RHTO_02122 | -
r_0727: methionine synthase | 5-methyltetrahydrofolate + L-homocysteine => H+ + L-methionine + THF | cytoplasm | 2.1.1.14 | RHTO_07691 | -
r_0310: cystathionine g-lyase | H2O + L-cystathionine => 2-oxobutanoate + ammonium + L-cysteine | cytoplasm | 4.4.1.1 | RHTO_01498 or RHTO_02122 | -
r_0311: cystathionine gamma-synthase | L-cysteine + O-acetyl-L-homoserine => acetate + H+ + L-cystathionine | cytoplasm | 2.5.1.48 | RHTO_00815 | -
r_0815: O-succinylhomoserine lyase (L-cysteine) | L-cysteine + O-succinyl-L-homoserine <=> H+ + L-cystathionine + succinate | cytoplasm | 4.4.1.1 | RHTO_00815 or RHTO_01498 or RHTO_02122 | -